Vitamin B6 metabolism in Geobacter sulfurreducens (strain ATCC 51573 / DSM 12127 / PCA)
Subsystem of Path2Models BMID000000140562, a genome-scale metabolic model of Geobacter sulfurreducens (strain ATCC 51573 / DSM 12127 / PCA). It holds 8 reactions and 4 genes.
The model assigns no subsystems; reactions are grouped by the KEGG pathway of their KEGG reaction, so a group may be only a fragment of its pathway. Arrows are two-way because the pipeline did not curate directions.

- H(+) + 2 H2O + pyridoxine 5'-phosphate(2-) + phosphate <-> 3-ammonio-2-oxopropyl phosphate(1-) + 1-deoxy-D-xylulose 5-phosphate(2-) in the intracellular. pyridoxine 5'-phosphate synthase (EC 2.6.99.2), encoded by GSU1804 or MetaCyc_GH27_1829_MONOMER. KEGG R05838.
- 2 H(+) + (2S)-2-amino-3-oxo-4-(phosphonatooxy)butanoate <-> 3-ammonio-2-oxopropyl phosphate(1-) + CO(2) in the intracellular. R07406 (EC 1.1.1.262), no gene assigned. KEGG R07406.
- dioxygen + pyridoxine 5'-phosphate(2-) <-> pyridoxal 5'-phosphate + hydrogen peroxide in the intracellular. Pyridoxine 5-phosphate:oxygen oxidoreductase (EC 1.4.3.5), no gene assigned. KEGG R00278.
- H2O + 4-(phosphonooxy)-L-threonine <-> 4-hydroxy-L-threonine + phosphate in the intracellular. O-Phospho-4-hydroxy-L-threonine phospho-lyase (adding water) (EC 4.2.3.1), encoded by GSU1695. KEGG R05086.
- 2 H(+) + NADH(2-) + (2S)-2-amino-3-oxo-4-(phosphonatooxy)butanoate <-> 4-(phosphonooxy)-L-threonine + NAD(+) in the intracellular. NAD-dependent threonine 4-phosphate dehydrogenase (EC 1.1.1.262), encoded by GSU0115. KEGG R05681.
- H(+) + NADH(2-) + (R)-3-hydroxy-2-oxo-4-(phosphonatoooxy)butanoate <-> 4-O-phosphonato-D-erythronate(3-) + NAD(+) in the intracellular. 4-phospho-D-erythronate:NAD+ 2-oxidoreductase (EC 1.1.1.290), no gene assigned. KEGG R04210.
- H2O + D-erythrose 4-phosphate(2-) + NAD(+) <-> 2 H(+) + NADH(2-) + 4-O-phosphonato-D-erythronate(3-) in the intracellular. D-erythrose 4-phosphate:NAD+ oxidoreductase (EC 1.2.1.72), no gene assigned. KEGG R01825.
- 2-oxoglutarate + 4-(phosphonooxy)-L-threonine <-> (R)-3-hydroxy-2-oxo-4-(phosphonatoooxy)butanoate + L-glutamate in the intracellular. O-Phospho-4-hydroxy-L-threonine:2-oxoglutarate aminotransferase (EC 2.6.1.52), no gene assigned. KEGG R05085.